One subsystem of Generic genome-scale metabolic model of Homo sapiens (WalhoutLab/eFPA), a genome-scale metabolic model of Homo sapiens: 4 reactions and 2 genes.

reaction | equation | compartment | EC | gene rule | PMID
Protoporphyrinogen Oxidase, Mitochondrial | 3 O2 + 2 protoporphyrinogen IX → 6 H2O + 2 protoporphyrin | mitochondria | 1.3.3.4 | PPOX | 8771201
Ferrochelatase, Mitochondrial | Fe2+ + protoporphyrin → 2 H+ + heme | mitochondria | 4.99.1.1 | FECH | 7983009
Protoporphyrinogen Oxidase (Aerobic) | 1.5 O2 + protoporphyrinogen IX → 3 H2O + protoporphyrin | cytosol | - | - | 21749716
Ferrochelatase, Cytosol | Fe2+ + protoporphyrin → 2 H+ + heme | cytosol | - | - | 21749716

Subsystem: Heme synthesis